Ascorbate and aldarate metabolism in Acidaminococcus intestini
Subsystem of . (ModelSEED/MicrobiomeNotebooks), a genome-scale metabolic model of Acidaminococcus intestini. It holds 3 reactions and 2 genes.
The model file names no subsystems; reactions are grouped by the subsystem or pathway that their identifiers have in BiGG, VMH, KEGG or MetaCyc, so a group may be only a fragment of its pathway.

- D-Mucic acid → H2O + 5-Dehydro-4-deoxy-D-glucarate in the cytosol. galactarate hydro-lyase (5-dehydro-4-deoxy-D-glucarate-forming) (EC 4.2.1.42), encoded by FCJLID_04430.
- D-Glucarate → H2O + 2-Dehydro-3-deoxy-D-glucarate in the cytosol. D-glucarate hydro-lyase (EC 4.2.1.40), encoded by FCJLID_04265.
- D-Glucarate → H2O + 5-Dehydro-4-deoxy-D-glucarate in the cytosol. D-Glucarate hydro-lyase (EC 4.2.1.40), encoded by FCJLID_04265.

Genes: FCJLID_04430, FCJLID_04265